A KEGG organism pathway
Organism: Bifidobacterium indicum (Prokaryotes > Bacteria > Actinomycetota > Bifidobacterium) (part 1 of 2)
Genes are placed on KEGG's reference pathway by orthology. The organism may not use every step.

Reaction sequence 1:
1) Pyruvate <=> (S)-2-Acetolactate. (S)-2-Acetolactate + CO2 <=> 2 Pyruvate (R00226, EC 2.2.1.6). Catalysed by acetolactate synthase I/II/III large subunit: BINDI_0220; acetolactate synthase I/III small subunit: BINDI_0219.
2) (S)-2-Acetolactate <=> 3-Hydroxy-3-methyl-2-oxobutanoic acid (R05071, EC 1.1.1.86). Catalysed by ketol-acid reductoisomerase: BINDI_1333.
3) 3-Hydroxy-3-methyl-2-oxobutanoic acid <=> (R)-2,3-Dihydroxy-3-methylbutanoate. (R)-2,3-Dihydroxy-3-methylbutanoate + NADP+ <=> 3-Hydroxy-3-methyl-2-oxobutanoic acid + NADPH + H+ (R04440, EC 1.1.1.86). Catalysed by ketol-acid reductoisomerase: BINDI_1333.
Alternative to steps 2-3: (S)-2-Acetolactate => (R)-2,3-Dihydroxy-3-methylbutanoate. (R)-2,3-Dihydroxy-3-methylbutanoate + NADP+ <=> (S)-2-Acetolactate + NADPH + H+ (R04439, EC 1.1.1.86). Catalysed by ketol-acid reductoisomerase: BINDI_1333.
4) (R)-2,3-Dihydroxy-3-methylbutanoate <=> 3-Methyl-2-oxobutanoic acid. (R)-2,3-Dihydroxy-3-methylbutanoate <=> 3-Methyl-2-oxobutanoic acid + H2O (R04441, EC 4.2.1.9). Catalysed by dihydroxy-acid dehydratase: BINDI_0888.
5) 3-Methyl-2-oxobutanoic acid <=> L-Valine. L-Valine + 2-Oxoglutarate <=> 3-Methyl-2-oxobutanoic acid + L-Glutamate (R01214, EC 2.6.1.42). Catalysed by branched-chain amino acid aminotransferase: BINDI_0682.
6) New starting compound: 2-Oxobutanoate <=> (S)-2-Aceto-2-hydroxybutanoate. Pyruvate + 2-Oxobutanoate <=> (S)-2-Aceto-2-hydroxybutanoate + CO2 (R08648, EC 2.2.1.6). Catalysed by acetolactate synthase I/II/III large subunit: BINDI_0220; acetolactate synthase I/III small subunit: BINDI_0219.
7) (S)-2-Aceto-2-hydroxybutanoate <=> (R)-3-Hydroxy-3-methyl-2-oxopentanoate (R05069, EC 1.1.1.86). Catalysed by ketol-acid reductoisomerase: BINDI_1333.
8) (R)-3-Hydroxy-3-methyl-2-oxopentanoate <=> (R)-2,3-Dihydroxy-3-methylpentanoate. (R)-2,3-Dihydroxy-3-methylpentanoate + NADP+ <=> (R)-3-Hydroxy-3-methyl-2-oxopentanoate + NADPH + H+ (R05068, EC 1.1.1.86). Catalysed by ketol-acid reductoisomerase: BINDI_1333.
9) (R)-2,3-Dihydroxy-3-methylpentanoate <=> (S)-3-Methyl-2-oxopentanoic acid. (R)-2,3-Dihydroxy-3-methylpentanoate <=> (S)-3-Methyl-2-oxopentanoic acid + H2O (R05070, EC 4.2.1.9). Catalysed by dihydroxy-acid dehydratase: BINDI_0888.
10) (S)-3-Methyl-2-oxopentanoic acid <=> L-Isoleucine. L-Isoleucine + 2-Oxoglutarate <=> (S)-3-Methyl-2-oxopentanoic acid + L-Glutamate (R02199, EC 2.6.1.42). Catalysed by branched-chain amino acid aminotransferase: BINDI_0682.

Reaction sequence 2:
1) 5-Phospho-alpha-D-ribose 1-diphosphate <=> 1-(5-Phospho-D-ribosyl)-ATP. 1-(5-Phospho-D-ribosyl)-ATP + Diphosphate <=> ATP + 5-Phospho-alpha-D-ribose 1-diphosphate (R01071, EC 2.4.2.17). Catalysed by ATP phosphoribosyltransferase: BINDI_0573.
2) 1-(5-Phospho-D-ribosyl)-ATP <=> Phosphoribosyl-AMP. 1-(5-Phospho-D-ribosyl)-ATP + H2O <=> Phosphoribosyl-AMP + Diphosphate (R04035, EC 3.6.1.31). Catalysed by phosphoribosyl-ATP pyrophosphohydrolase: BINDI_0572.
3) Phosphoribosyl-AMP <=> 5-(5-Phospho-D-ribosylaminoformimino)-1-(5-phosphoribosyl)-imidazole-4-carboxamide. Phosphoribosyl-AMP + H2O <=> 5-(5-Phospho-D-ribosylaminoformimino)-1-(5-phosphoribosyl)-imidazole-4-carboxamide (R04037, EC 3.5.4.19). Catalysed by phosphoribosyl-AMP cyclohydrolase: BINDI_0567.
4) 5-(5-Phospho-D-ribosylaminoformimino)-1-(5-phosphoribosyl)-imidazole-4-carboxamide <=> N-(5'-Phospho-D-1'-ribulosylformimino)-5-amino-1-(5''-phospho-D-ribosyl)-4-imidazolecarboxamide (R04640, EC 5.3.1.16). Catalysed by phosphoribosyl isomerase A: BINDI_0380.
5) N-(5'-Phospho-D-1'-ribulosylformimino)-5-amino-1-(5''-phospho-D-ribosyl)-4-imidazolecarboxamide <=> D-erythro-1-(Imidazol-4-yl)glycerol 3-phosphate. N-(5'-Phospho-D-1'-ribulosylformimino)-5-amino-1-(5''-phospho-D-ribosyl)-4-imidazolecarboxamide + L-Glutamine <=> D-erythro-1-(Imidazol-4-yl)glycerol 3-phosphate + 1-(5'-Phosphoribosyl)-5-amino-4-imidazolecarboxamide + L-Glutamate (R04558, EC 4.3.2.10). Catalysed by imidazole glycerol-phosphate synthase subunit HisF: BINDI_0566; imidazole glycerol-phosphate synthase subunit HisH: BINDI_0379.
6) D-erythro-1-(Imidazol-4-yl)glycerol 3-phosphate <=> 3-(Imidazol-4-yl)-2-oxopropyl phosphate. D-erythro-1-(Imidazol-4-yl)glycerol 3-phosphate <=> 3-(Imidazol-4-yl)-2-oxopropyl phosphate + H2O (R03457, EC 4.2.1.19). Catalysed by imidazoleglycerol-phosphate dehydratase: BINDI_0377.
7) 3-(Imidazol-4-yl)-2-oxopropyl phosphate <=> L-Histidinol phosphate. L-Histidinol phosphate + 2-Oxoglutarate <=> 3-(Imidazol-4-yl)-2-oxopropyl phosphate + L-Glutamate (R03243, EC 2.6.1.9). Catalysed by histidinol-phosphate aminotransferase: BINDI_0376, BINDI_1124.
8) L-Histidinol phosphate <=> L-Histidinol. L-Histidinol phosphate + H2O <=> L-Histidinol + Orthophosphate (R03013, EC 3.1.3.15). Catalysed by histidinol-phosphatase: BINDI_0723.
9) L-Histidinol <=> L-Histidinal. L-Histidinol + NAD+ <=> L-Histidinal + NADH + H+ (R03012, EC 1.1.1.23). Catalysed by histidinol dehydrogenase: BINDI_0375.
10) L-Histidinal <=> L-Histidine. L-Histidinal + H2O + NAD+ <=> L-Histidine + NADH + H+ (R01163, EC 1.1.1.23). Catalysed by histidinol dehydrogenase: BINDI_0375.

Reaction sequence 3:
1) L-Aspartate <=> 4-Phospho-L-aspartate. ATP + L-Aspartate <=> ADP + 4-Phospho-L-aspartate (R00480, EC 2.7.2.4). Catalysed by aspartate kinase: BINDI_1260.
2) 4-Phospho-L-aspartate <=> L-Aspartate 4-semialdehyde. L-Aspartate 4-semialdehyde + Orthophosphate + NADP+ <=> 4-Phospho-L-aspartate + NADPH + H+ (R02291, EC 1.2.1.11). Catalysed by aspartate-semialdehyde dehydrogenase: BINDI_1258.
3) L-Aspartate 4-semialdehyde <=> L-Homoserine. L-Homoserine + NAD+ <=> L-Aspartate 4-semialdehyde + NADH + H+ (R01773, EC 1.1.1.3). Catalysed by homoserine dehydrogenase: BINDI_1177. Alternatively: L-Homoserine + NADP+ <=> L-Aspartate 4-semialdehyde + NADPH + H+ (R01775, EC 1.1.1.3). Catalysed by homoserine dehydrogenase: BINDI_1177.
4) L-Homoserine <=> O-Phospho-L-homoserine. ATP + L-Homoserine <=> ADP + O-Phospho-L-homoserine (R01771, EC 2.7.1.39). Catalysed by homoserine kinase: BINDI_1176.
5) O-Phospho-L-homoserine <=> L-Threonine. O-Phospho-L-homoserine + H2O <=> L-Threonine + Orthophosphate (R01466, EC 4.2.3.1). Catalysed by threonine synthase: BINDI_0526.

Reaction sequence 4:
1) 3-Methyl-2-oxobutanoic acid + Acetyl-CoA <=> alpha-Isopropylmalate. alpha-Isopropylmalate + CoA <=> Acetyl-CoA + 3-Methyl-2-oxobutanoic acid + H2O (R01213, EC 2.3.3.13). Catalysed by 2-isopropylmalate synthase: BINDI_1251.
2) alpha-Isopropylmalate <=> (2R,3S)-3-Isopropylmalate. alpha-Isopropylmalate <=> 2-Isopropylmaleate + H2O (R03968, EC 4.2.1.33). Catalysed by 3-isopropylmalate/(R)-2-methylmalate dehydratase large subunit: BINDI_0188; 3-isopropylmalate/(R)-2-methylmalate dehydratase small subunit: BINDI_0189. Then: (2R,3S)-3-Isopropylmalate <=> 2-Isopropylmaleate + H2O (R04001, EC 4.2.1.33). Catalysed by 3-isopropylmalate/(R)-2-methylmalate dehydratase large subunit: BINDI_0188; 3-isopropylmalate/(R)-2-methylmalate dehydratase small subunit: BINDI_0189.
3) (2R,3S)-3-Isopropylmalate => 4-Methyl-2-oxopentanoate. (2R,3S)-3-Isopropylmalate + NAD+ <=> (2S)-2-Isopropyl-3-oxosuccinate + NADH + H+ (R04426, EC 1.1.1.85). Catalysed by 3-isopropylmalate dehydrogenase: BINDI_0270. Then: 4-Methyl-2-oxopentanoate + CO2 <=> (2S)-2-Isopropyl-3-oxosuccinate (R01652). Non-enzymatic.

Reaction sequence 5:
1) D-Glucose 1-phosphate <=> dTDP-glucose. dTTP + D-Glucose 1-phosphate <=> Diphosphate + dTDP-glucose (R02328, EC 2.7.7.24). Catalysed by glucose-1-phosphate thymidylyltransferase: BINDI_0159.
2) dTDP-glucose <=> dTDP-4-oxo-6-deoxy-D-glucose. dTDP-glucose <=> dTDP-4-oxo-6-deoxy-D-glucose + H2O (R06513, EC 4.2.1.46). Catalysed by dTDP-glucose 4,6-dehydratase: BINDI_0157.
3) dTDP-4-oxo-6-deoxy-D-glucose <=> dTDP-4-dehydro-beta-L-rhamnose (R06514, EC 5.1.3.13). Catalysed by dTDP-4-dehydrorhamnose 3,5-epimerase/reductase: BINDI_0158.
4) dTDP-4-dehydro-beta-L-rhamnose <=> dTDP-L-rhamnose. dTDP-L-rhamnose + NADP+ <=> dTDP-4-dehydro-beta-L-rhamnose + NADPH + H+ (R02777, EC 1.1.1.133). Catalysed by dTDP-4-dehydrorhamnose 3,5-epimerase/reductase: BINDI_0158.

Reaction sequence 6 (genes listed for only part of it):
1) D-Glyceraldehyde 3-phosphate + Pyruvate <=> 1-Deoxy-D-xylulose 5-phosphate. Pyruvate + D-Glyceraldehyde 3-phosphate <=> 1-Deoxy-D-xylulose 5-phosphate + CO2 (R05636, EC 2.2.1.7). Catalysed by 1-deoxy-D-xylulose-5-phosphate synthase: BINDI_0950.
2) 1-Deoxy-D-xylulose 5-phosphate <=> 2-C-Methyl-D-erythritol 4-phosphate. 2-C-Methyl-D-erythritol 4-phosphate + NADP+ <=> 1-Deoxy-D-xylulose 5-phosphate + NADPH + H+ (R05688, EC 1.1.1.267). Catalysed by 1-deoxy-D-xylulose-5-phosphate reductoisomerase: BINDI_0356.
3) 2-C-Methyl-D-erythritol 4-phosphate <=> 4-(Cytidine 5'-diphospho)-2-C-methyl-D-erythritol. 2-C-Methyl-D-erythritol 4-phosphate + CTP <=> 4-(Cytidine 5'-diphospho)-2-C-methyl-D-erythritol + Diphosphate (R05633, EC 2.7.7.60). Catalysed by 2-C-methyl-D-erythritol 4-phosphate cytidylyltransferase: BINDI_1153.
4) 4-(Cytidine 5'-diphospho)-2-C-methyl-D-erythritol <=> 2-Phospho-4-(cytidine 5'-diphospho)-2-C-methyl-D-erythritol. 4-(Cytidine 5'-diphospho)-2-C-methyl-D-erythritol + ATP <=> 2-Phospho-4-(cytidine 5'-diphospho)-2-C-methyl-D-erythritol + ADP (R05634, EC 2.7.1.148). Catalysed by 4-diphosphocytidyl-2-C-methyl-D-erythritol kinase: BINDI_1349.
5) 2-Phospho-4-(cytidine 5'-diphospho)-2-C-methyl-D-erythritol <=> 2-C-Methyl-D-erythritol 2,4-cyclodiphosphate. 2-Phospho-4-(cytidine 5'-diphospho)-2-C-methyl-D-erythritol <=> 2-C-Methyl-D-erythritol 2,4-cyclodiphosphate + CMP (R05637, EC 4.6.1.12). Catalysed by 2-C-methyl-D-erythritol 2,4-cyclodiphosphate synthase: BINDI_0739.
6) 2-C-Methyl-D-erythritol 2,4-cyclodiphosphate <=> 1-Hydroxy-2-methyl-2-butenyl 4-diphosphate. 2-C-Methyl-D-erythritol 2,4-cyclodiphosphate + 2 Reduced ferredoxin <=> 1-Hydroxy-2-methyl-2-butenyl 4-diphosphate + H2O + 2 Oxidized ferredoxin (R08689, EC 1.17.7.1). Catalysed by (E)-4-hydroxy-3-methylbut-2-enyl-diphosphate synthase: BINDI_0357. Alternatively: 1-Hydroxy-2-methyl-2-butenyl 4-diphosphate + H2O + Oxidized flavodoxin <=> 2-C-Methyl-D-erythritol 2,4-cyclodiphosphate + Reduced flavodoxin (R10859, EC 1.17.7.3). Catalysed by (E)-4-hydroxy-3-methylbut-2-enyl-diphosphate synthase: BINDI_0357.
7) 1-Hydroxy-2-methyl-2-butenyl 4-diphosphate <=> Isopentenyl diphosphate. 1-Hydroxy-2-methyl-2-butenyl 4-diphosphate + 2 Reduced ferredoxin + 2 H+ <=> Isopentenyl diphosphate + 2 Oxidized ferredoxin + H2O (R05884, EC 1.17.7.4). Catalysed by 4-hydroxy-3-methylbut-2-en-1-yl diphosphate reductase: BINDI_0422.
8) Isopentenyl diphosphate <=> Dimethylallyl diphosphate. Reaction R01123. No gene is listed for this step.

Reaction sequence 7 (genes listed for only part of it):
1) L-Aspartate <=> 4-Phospho-L-aspartate. Reaction R00480 (BINDI_1260), as in step 1 of reaction sequence 3.
2) 4-Phospho-L-aspartate <=> L-Aspartate 4-semialdehyde. Reaction R02291 (BINDI_1258), as in step 2 of reaction sequence 3.
3) L-Aspartate 4-semialdehyde <=> (2S,4S)-4-Hydroxy-2,3,4,5-tetrahydrodipicolinate. L-Aspartate 4-semialdehyde + Pyruvate <=> (2S,4S)-4-Hydroxy-2,3,4,5-tetrahydrodipicolinate + H2O (R10147, EC 4.3.3.7). Catalysed by 4-hydroxy-tetrahydrodipicolinate synthase: BINDI_0298.
4) (2S,4S)-4-Hydroxy-2,3,4,5-tetrahydrodipicolinate <=> 2,3,4,5-Tetrahydrodipicolinate. 2,3,4,5-Tetrahydrodipicolinate + NAD+ + H2O <=> (2S,4S)-4-Hydroxy-2,3,4,5-tetrahydrodipicolinate + NADH + H+ (R04198, EC 1.17.1.8). Catalysed by 4-hydroxy-tetrahydrodipicolinate reductase: BINDI_0297. Alternatively: 2,3,4,5-Tetrahydrodipicolinate + NADP+ + H2O <=> (2S,4S)-4-Hydroxy-2,3,4,5-tetrahydrodipicolinate + NADPH + H+ (R04199, EC 1.17.1.8). Catalysed by 4-hydroxy-tetrahydrodipicolinate reductase: BINDI_0297.
5) 2,3,4,5-Tetrahydrodipicolinate <=> LL-2,6-Diaminoheptanedioate. Reaction R07613. No gene is listed for this step.
6) LL-2,6-Diaminoheptanedioate <=> meso-2,6-Diaminoheptanedioate (R02735, EC 5.1.1.7). Catalysed by diaminopimelate epimerase: BINDI_0344.
7) meso-2,6-Diaminoheptanedioate <=> L-Lysine. meso-2,6-Diaminoheptanedioate <=> L-Lysine + CO2 (R00451, EC 4.1.1.20). Catalysed by diaminopimelate decarboxylase: BINDI_1179.

Reaction sequence 8 (genes listed for only part of it):
1) Phosphoenolpyruvate + D-Erythrose 4-phosphate <=> 2-Dehydro-3-deoxy-D-arabino-heptonate 7-phosphate. Phosphoenolpyruvate + D-Erythrose 4-phosphate + H2O <=> 2-Dehydro-3-deoxy-D-arabino-heptonate 7-phosphate + Orthophosphate (R01826, EC 2.5.1.54). Catalysed by 3-deoxy-7-phosphoheptulonate synthase: BINDI_1147, BINDI_1148.
2) 2-Dehydro-3-deoxy-D-arabino-heptonate 7-phosphate <=> 3-Dehydroquinate. 2-Dehydro-3-deoxy-D-arabino-heptonate 7-phosphate <=> 3-Dehydroquinate + Orthophosphate (R03083, EC 4.2.3.4). Catalysed by shikimate kinase / 3-dehydroquinate synthase: BINDI_0703.
3) 3-Dehydroquinate <=> 3-Dehydroshikimate. 3-Dehydroquinate <=> 3-Dehydroshikimate + H2O (R03084, EC 4.2.1.10). Catalysed by 3-dehydroquinate dehydratase II: BINDI_0702.
4) 3-Dehydroshikimate <=> Shikimate. Reaction R02413. No gene is listed for this step.
5) Shikimate <=> Shikimate 3-phosphate. ATP + Shikimate <=> ADP + Shikimate 3-phosphate (R02412, EC 2.7.1.71). Catalysed by shikimate kinase / 3-dehydroquinate synthase: BINDI_0703.
6) Shikimate 3-phosphate <=> 5-O-(1-Carboxyvinyl)-3-phosphoshikimate. Phosphoenolpyruvate + Shikimate 3-phosphate <=> Orthophosphate + 5-O-(1-Carboxyvinyl)-3-phosphoshikimate (R03460, EC 2.5.1.19). Catalysed by 3-phosphoshikimate 1-carboxyvinyltransferase: BINDI_0724.
7) 5-O-(1-Carboxyvinyl)-3-phosphoshikimate <=> Chorismate. 5-O-(1-Carboxyvinyl)-3-phosphoshikimate <=> Chorismate + Orthophosphate (R01714, EC 4.2.3.5). Catalysed by chorismate synthase: BINDI_0705.

Reaction sequence 9 (genes listed for only part of it):
1) Chorismate <=> Anthranilate. Chorismate + Ammonia <=> Anthranilate + Pyruvate + H2O (R00985, EC 4.1.3.27). Catalysed by anthranilate synthase component I: BINDI_1310; anthranilate synthase component II: BINDI_1309. Alternatively: Chorismate + L-Glutamine <=> Anthranilate + Pyruvate + L-Glutamate (R00986, EC 4.1.3.27). Catalysed by anthranilate synthase component I: BINDI_1310; anthranilate synthase component II: BINDI_1309.
2) Anthranilate <=> N-(5-Phospho-D-ribosyl)anthranilate. N-(5-Phospho-D-ribosyl)anthranilate + Diphosphate <=> Anthranilate + 5-Phospho-alpha-D-ribose 1-diphosphate (R01073, EC 2.4.2.18). Catalysed by anthranilate phosphoribosyltransferase: BINDI_0481.
3) N-(5-Phospho-D-ribosyl)anthranilate <=> 1-(2-Carboxyphenylamino)-1-deoxy-D-ribulose 5-phosphate (R03509, EC 5.3.1.24). Catalysed by phosphoribosyl isomerase A: BINDI_0380.
4) 1-(2-Carboxyphenylamino)-1-deoxy-D-ribulose 5-phosphate <=> Indoleglycerol phosphate. Reaction R03508. No gene is listed for this step.
5) Indoleglycerol phosphate <=> L-Tryptophan. L-Serine + Indoleglycerol phosphate <=> L-Tryptophan + D-Glyceraldehyde 3-phosphate + H2O (R02722, EC 4.2.1.20). Catalysed by tryptophan synthase alpha chain: BINDI_0569; tryptophan synthase beta chain: BINDI_0568.

Reaction sequence 10 (genes listed for only part of it):
1) Ammonia <=> L-Glutamine. ATP + L-Glutamate + Ammonia <=> ADP + Orthophosphate + L-Glutamine (R00253, EC 6.3.1.2). Catalysed by glutamine synthetase: BINDI_0381, BINDI_0838.
2) L-Glutamine <=> Carbamoyl phosphate. 2 ATP + L-Glutamine + HCO3- + H2O <=> 2 ADP + Orthophosphate + L-Glutamate + Carbamoyl phosphate (R00575, EC 6.3.5.5). Catalysed by carbamoyl-phosphate synthase large subunit: BINDI_0891; carbamoyl-phosphate synthase small subunit: BINDI_0892.
3) Carbamoyl phosphate <=> L-Citrulline. Carbamoyl phosphate + L-Ornithine <=> Orthophosphate + L-Citrulline (R01398, EC 2.1.3.3). Catalysed by ornithine carbamoyltransferase: BINDI_0822.
4) L-Citrulline <=> N-(L-Arginino)succinate. ATP + L-Citrulline + L-Aspartate <=> AMP + Diphosphate + N-(L-Arginino)succinate (R01954, EC 6.3.4.5). Catalysed by argininosuccinate synthase: BINDI_0820.
5) N-(L-Arginino)succinate <=> L-Arginine. N-(L-Arginino)succinate <=> Fumarate + L-Arginine (R01086, EC 4.3.2.1). Catalysed by argininosuccinate lyase: BINDI_0819.
6) L-Arginine <=> CO2 + Ammonia. Reaction R13308. No gene is listed for this step.

Reaction sequence 11:
1) Chorismate <=> Prephenate (R01715, EC 5.4.99.5). Catalysed by chorismate mutase: BINDI_1219; chorismate mutase / prephenate dehydratase: BINDI_0445.
2) Prephenate <=> Phenylpyruvate. Prephenate <=> Phenylpyruvate + H2O + CO2 (R01373, EC 4.2.1.51). Catalysed by chorismate mutase / prephenate dehydratase: BINDI_0445.
3) Phenylpyruvate <=> L-Phenylalanine. L-Phenylalanine + 2-Oxoglutarate <=> Phenylpyruvate + L-Glutamate (R00694, EC 2.6.1.1, 2.6.1.9). Catalysed by aspartate aminotransferase: BINDI_1167; histidinol-phosphate aminotransferase: BINDI_0376, BINDI_1124.

Reaction sequence 12:
1) Dimethylallyl diphosphate + Isopentenyl diphosphate <=> Geranyl diphosphate. Dimethylallyl diphosphate + Isopentenyl diphosphate <=> Diphosphate + Geranyl diphosphate (R01658, EC 2.5.1.1). Catalysed by geranylgeranyl diphosphate synthase, type I: BINDI_0485.
2) Geranyl diphosphate + Isopentenyl diphosphate <=> trans,trans-Farnesyl diphosphate. Geranyl diphosphate + Isopentenyl diphosphate <=> Diphosphate + trans,trans-Farnesyl diphosphate (R02003, EC 2.5.1.10). Catalysed by geranylgeranyl diphosphate synthase, type I: BINDI_0485.
3) trans,trans-Farnesyl diphosphate + Isopentenyl diphosphate <=> Geranylgeranyl diphosphate. trans,trans-Farnesyl diphosphate + Isopentenyl diphosphate <=> Diphosphate + Geranylgeranyl diphosphate (R02061, EC 2.5.1.29). Catalysed by geranylgeranyl diphosphate synthase, type I: BINDI_0485.

Further reactions:
L-Glutamate <=> L-Glutamyl-tRNA(Glu). tRNA(Glu) + L-Glutamate + ATP <=> L-Glutamyl-tRNA(Glu) + Diphosphate + AMP (R05578, EC 6.1.1.17). Catalysed by glutamyl-tRNA synthetase: BINDI_0179.
2-Phosphoglycolate <=> Glycolate. 2-Phosphoglycolate + H2O <=> Glycolate + Orthophosphate (R01334, EC 3.1.3.18). Catalysed by phosphoglycolate phosphatase: BINDI_0581.
Glyoxylate + L-Glutamate <=> 2-Oxoglutarate + Glycine. Glycine + 2-Oxoglutarate <=> Glyoxylate + L-Glutamate (R00372, EC 2.6.1.-). Catalysed by 2-aminoadipate transaminase: BINDI_1355.
Glycine <=> L-Serine. 5,10-Methylenetetrahydrofolate + Glycine + H2O <=> Tetrahydrofolate + L-Serine (R00945, EC 2.1.2.1). Catalysed by glycine hydroxymethyltransferase: BINDI_0527.
Glycine <=> Ammonia. Glycine + Tetrahydrofolate + NAD+ <=> 5,10-Methylenetetrahydrofolate + Ammonia + CO2 + NADH + H+ (R01221, EC 1.4.1.27). Catalysed by dihydrolipoyl dehydrogenase: BINDI_0836; glycine cleavage system H protein: BINDI_0267.
Riboflavin <=> FMN. ATP + Riboflavin <=> ADP + FMN (R00549, EC 2.7.1.26). Catalysed by riboflavin kinase / FMN adenylyltransferase: BINDI_1061.
FMN <=> FAD. ATP + FMN <=> Diphosphate + FAD (R00161, EC 2.7.7.2). Catalysed by riboflavin kinase / FMN adenylyltransferase: BINDI_1061.
1,4-Dihydroxy-2-naphthoate + all-trans-Polyprenyl diphosphate <=> Demethylmenaquinol. all-trans-Polyprenyl diphosphate + 1,4-Dihydroxy-2-naphthoate <=> Demethylmenaquinol + Diphosphate + CO2 (R10757, EC 2.5.1.74). Catalysed by 1,4-dihydroxy-2-naphthoate polyprenyltransferase: BINDI_1032.
D-Fructose 6-phosphate <=> D-Mannose 6-phosphate. D-Mannose 6-phosphate <=> D-Fructose 6-phosphate (R00772, EC 5.3.1.8). Catalysed by mannose-6-phosphate isomerase: BINDI_1022.
D-Mannose 1-phosphate <=> GDP-mannose. GTP + D-Mannose 1-phosphate <=> Diphosphate + GDP-mannose (R00885, EC 2.7.7.13). Catalysed by mannose-1-phosphate guanylyltransferase: BINDI_0235.
Indoleglycerol phosphate <=> Indole. Indoleglycerol phosphate <=> Indole + D-Glyceraldehyde 3-phosphate (R02340, EC 4.2.1.20). Catalysed by tryptophan synthase alpha chain: BINDI_0569; tryptophan synthase beta chain: BINDI_0568.
L-Methionine <=> S-Adenosyl-L-methionine. Orthophosphate + Diphosphate + S-Adenosyl-L-methionine <=> ATP + L-Methionine + H2O (R00177, EC 2.5.1.6). Catalysed by S-adenosylmethionine synthetase: BINDI_0886.
Acetyl-CoA + Oxaloacetate <=> Citrate. Citrate + CoA <=> Acetyl-CoA + H2O + Oxaloacetate (R00351, EC 2.3.3.1). Catalysed by citrate synthase: BINDI_0981.
Citrate <=> cis-Aconitate. Citrate <=> cis-Aconitate + H2O (R01325, EC 4.2.1.3). Catalysed by aconitate hydratase: BINDI_0460.
cis-Aconitate <=> Isocitrate. Isocitrate <=> cis-Aconitate + H2O (R01900, EC 4.2.1.3). Catalysed by aconitate hydratase: BINDI_0460.
2-Dehydropantoate <=> (R)-Pantoate. (R)-Pantoate + NADP+ <=> 2-Dehydropantoate + NADPH + H+ (R02472, EC 1.1.1.169). Catalysed by 2-dehydropantoate 2-reductase: BINDI_0069.
L-Arogenate <=> L-Phenylalanine. L-Arogenate <=> L-Phenylalanine + H2O + CO2 (R00691, EC 4.2.1.51). Catalysed by chorismate mutase / prephenate dehydratase: BINDI_0445.
L-Glutamate + L-Cysteine => gamma-L-Glutamyl-L-cysteine. ATP + L-Glutamate + L-Cysteine <=> ADP + Orthophosphate + gamma-L-Glutamyl-L-cysteine (R00894, EC 6.3.2.2). Catalysed by glutamate---cysteine ligase: BINDI_0335.
trans,trans-Farnesyl diphosphate <=> di-trans,poly-cis-Undecaprenyl diphosphate. trans,trans-Farnesyl diphosphate + 8 Isopentenyl diphosphate <=> di-trans,poly-cis-Undecaprenyl diphosphate + 8 Diphosphate (R06447, EC 2.5.1.31). Catalysed by undecaprenyl diphosphate synthase: BINDI_0360.
cis-beta-D-Glucosyl-2-hydroxycinnamate <=> cis-2-Hydroxycinnamate. cis-beta-D-Glucosyl-2-hydroxycinnamate + H2O <=> cis-2-Hydroxycinnamate + D-Glucose (R04998, EC 3.2.1.21). Catalysed by beta-glucosidase: BINDI_0334, BINDI_0845, BINDI_1380, BINDI_1381; beta-glucosidase: BINDI_0100.
L-Aspartate <=> Oxaloacetate. L-Aspartate + 2-Oxoglutarate <=> Oxaloacetate + L-Glutamate (R00355, EC 2.6.1.1). Catalysed by aspartate aminotransferase: BINDI_1167.
Pyruvate <=> Phosphoenolpyruvate. ATP + Pyruvate <=> ADP + Phosphoenolpyruvate (R00200, EC 2.7.1.40). Catalysed by pyruvate kinase: BINDI_0730.

The pathway described above: Biosynthesis of secondary metabolites - Bifidobacterium indicum
KEGG pathway bii01110
Class: Pathway map
